Cardiolipin Biosynthesis CL(i-16:0/a-17:0/19:0/24:0) (PW578672)

Organism: Bos taurus
Category: Metabolic
Propagated by homology from PW375001

Summary
Cardiolipin (CL) is an important component of the inner mitochondrial membrane where it constitutes about 20% of the total lipid composition. It is essential for the optimal function of numerous enzymes that are involved in mitochondrial energy metabolism (Wikipedia). Cardiolipin biosynthesis occurs mainly in the mitochondria, but there also exists an alternative synthesis route for CDP-diacylglycerol that takes place in the endoplasmic reticulum. This second route may supplement this pathway. All membrane-localized enzymes are coloured dark green in the image. First, dihydroxyacetone phosphate (or glycerone phosphate) from glycolysis is used by the cytosolic enzyme glycerol-3-phosphate dehydrogenase [NAD(+)] to synthesize sn-glycerol 3-phosphate. Second, the mitochondrial outer membrane enzyme glycerol-3-phosphate acyltransferase esterifies an acyl-group to the sn-1 position of sn-glycerol 3-phosphate to form 1-acyl-sn-glycerol 3-phosphate (lysophosphatidic acid or LPA). Third, the enzyme 1-acyl-sn-glycerol-3-phosphate acyltransferase converts LPA into phosphatidic acid (PA or 1,2-diacyl-sn-glycerol 3-phosphate) by esterifying an acyl-group to the sn-2 position of the glycerol backbone. PA is then transferred to the inner mitochondrial membrane to continue cardiolipin synthesis. Fourth, magnesium-dependent phosphatidate cytidylyltransferase catalyzes the conversion of PA into CDP-diacylglycerol. Fifth, CDP-diacylglycerol--glycerol-3-phosphate 3-phosphatidyltransferase synthesizes phosphatidylglycerophosphate (PGP). Sixth, phosphatidylglycerophosphatase and protein-tyrosine phosphatase dephosphorylates PGP to form phosphatidylglycerol (PG). Last, cardiolipin synthase catalyzes the synthesis of cardiolipin by transferring a phosphatidyl group from a second CDP-diacylglycerol to PG. It requires a divalent metal cation cofactor.

Reactions among these elements
1. Dihydroxyacetone phosphate + NADH => Glycerol 3-phosphate + NAD; catalysed by Glycerol-3-phosphate dehydrogenase [NAD(+)], cytoplasmic (GPD1)

Proteins
Glycerol-3-phosphate dehydrogenase [NAD(+)], cytoplasmic (GPD1, Q5EA88); Glycerol-3-phosphate dehydrogenase [NAD(+)], cytoplasmic (GPD1, Q2HJE6); Phosphatidate cytidylyltransferase 2 (CDS2, A0JNC1); CDP-diacylglycerol--glycerol-3-phosphate 3-phosphatidyltransferase, mitochondrial (PGS1, Q2KJ28); Glycerol-3-phosphate acyltransferase; 1-Acyl-sn-glycerol-3-phosphate acyltransferase epsilon; Phosphatidylglycerophosphatase and protein-tyrosine phosphatase 1; Cardiolipin synthase

Genes in the diagram
GPAM, AGPAT4, PTPMT1, CRLS1

Metabolites
Anteisoheptadecanoyl-CoA; CDP-DG(i-16:0/a-17:0); Coenzyme A; Cytidine monophosphate; Cytidine triphosphate; Dihydroxyacetone phosphate; Glycerol 3-phosphate; Hydrogen Ion; Isohexadecanoyl-CoA; NAD; NADH; PG(16:0/16:0); Phosphate; Pyrophosphate; Water